AGORA2 Bacillus cereus HuA2 4: N-glycan degradation
Organism: Bacillus cereus HuA2 4
5 reactions and 6 genes.

1. CMP-N-acetylneuraminate:alpha-N-acetylneuraminyl-2,3-beta-D-galactoside alpha-2,8-N-acetylneuraminyltransferase
   CMP-N-acetyl-beta-neuraminate(2-) + alpha-N-acetylneuraminosyl-(2->3)-beta-D-galactosyl-(1->4)-beta-D-glucosylceramide(1-) <-> CMP + GD3 + H+  (cytosol)
   Genes: IG7_RS19605

2. CMP-N-acetylneuraminate:alpha-N-acetylneuraminyl-2,3-beta-D-galactoside alpha-2,8-N-acetylneuraminyltransferase
   alpha-N-Acetylneuraminyl-2,3-beta-D-galactosyl-R + CMP-N-acetyl-beta-neuraminate(2-) <-> alpha-N-Acetylneuraminyl-2,8-alpha-N-acetylneuraminyl-2,3-beta-D- galactosyl-R + CMP + H+  (cytosol)
   Genes: IG7_RS19605

3. Acylneuraminyl hydrolase
   N-acetylneuraminate + GT1b <-> GQ1 + H2O  (cytosol)
   Genes: IG7_RS17205 or IG7_RS14035 or IG7_RS04150

4. Acylneuraminyl hydrolase
   N-acetylneuraminate + D-galactosyl-N-acylsphingosine + H+ <-> N-Acetylneuraminyl-Galactosylceramide + H2O  (cytosol)
   Genes: IG7_RS17205 or IG7_RS14035 or IG7_RS04150

5. D-Galactosyl-N-acetyl-D-galactosaminyl-(N-acetylneuraminyl)-D- galactosyl-D-glucosylceramide galactohydrolase
   ganglioside GM1 + H2O <-> N-Acetyl-D-galactosaminyl-1,4-beta-N-acetylneuraminyl-2,3-alpha-D- galactosyl-1,4-beta-D-glucosylceramide + D-Galactose  (cytosol)
   Genes: IG7_RS01015 or IG7_RS01085